Cardiolipin Biosynthesis CL(12:0/16:0/a-17:0/i-19:0) (SMP0190764)

Organism: Homo sapiens
Category: Metabolite Pathway / Metabolic

Description:
Cardiolipin (CL) is an important component of the inner mitochondrial membrane where it constitutes about 20% of the total lipid composition. It is essential for the optimal function of numerous enzymes that are involved in mitochondrial energy metabolism (Wikipedia). Cardiolipin biosynthesis occurs mainly in the mitochondria, but there also exists an alternative synthesis route for CDP-diacylglycerol that takes place in the endoplasmic reticulum. This second route may supplement this pathway. All membrane-localized enzymes are coloured dark green in the image. First, dihydroxyacetone phosphate (or glycerone phosphate) from glycolysis is used by the cytosolic enzyme glycerol-3-phosphate dehydrogenase [NAD(+)] to synthesize sn-glycerol 3-phosphate. Second, the mitochondrial outer membrane enzyme glycerol-3-phosphate acyltransferase esterifies an acyl-group to the sn-1 position of sn-glycerol 3-phosphate to form 1-acyl-sn-glycerol 3-phosphate (lysophosphatidic acid or LPA). Third, the enzyme 1-acyl-sn-glycerol-3-phosphate acyltransferase converts LPA into phosphatidic acid (PA or 1,2-diacyl-sn-glycerol 3-phosphate) by esterifying an acyl-group to the sn-2 position of the glycerol backbone. PA is then transferred to the inner mitochondrial membrane to continue cardiolipin synthesis. Fourth, magnesium-dependent phosphatidate cytidylyltransferase catalyzes the conversion of PA into CDP-diacylglycerol. Fifth, CDP-diacylglycerol--glycerol-3-phosphate 3-phosphatidyltransferase synthesizes phosphatidylglycerophosphate (PGP). Sixth, phosphatidylglycerophosphatase and protein-tyrosine phosphatase dephosphorylates PGP to form phosphatidylglycerol (PG). Last, cardiolipin synthase catalyzes the synthesis of cardiolipin by transferring a phosphatidyl group from a second CDP-diacylglycerol to PG. It requires a divalent metal cation cofactor.

Reactions among these elements:
1. Dihydroxyacetone phosphate + NADH => Glycerol 3-phosphate + NAD; catalysed by Glycerol-3-phosphate dehydrogenase [NAD(+)], cytoplasmic (GPD1)
2. Lauroyl-CoA + Glycerol 3-phosphate => Coenzyme A + LysoPA(12:0/0:0); catalysed by Glycerol-3-phosphate acyltransferase (GPAM), glycerol-3-phosphate acyltransferase

Proteins:
Glycerol-3-phosphate dehydrogenase [NAD(+)], cytoplasmic (GPD1, P21695); 1-Acyl-sn-glycerol-3-phosphate acyltransferase epsilon (AGPAT5, Q9NUQ2); Phosphatidate cytidylyltransferase 2 (CDS2, O95674); CDP-diacylglycerol--glycerol-3-phosphate 3-phosphatidyltransferase, mitochondrial (PGS1, Q32NB8); Phosphatidylglycerophosphatase and protein-tyrosine phosphatase 1 (PTPMT1, Q8WUK0); Cardiolipin synthase (CRLS1, Q9UJA2); Glycerol-3-phosphate acyltransferase

Genes in the diagram:
GPAM

Metabolites:
CDP-DG(12:0/16:0); CDP-DG(a-17:0/i-19:0); Coenzyme A; Cytidine monophosphate; Cytidine triphosphate; Dihydroxyacetone phosphate; Glycerol 3-phosphate; Hydrogen Ion; Lauroyl-CoA; LysoPA(12:0/0:0); NAD; NADH; PA(12:0/16:0); PG(16:0/16:0); PGP(12:0/16:0); Phosphate; Pyrophosphate; Water

References:
PMID 16678169, PMID 21173190, PMID 22409430, PMID 18238778, PMID 24549054, PMID 7772607, PMID 14702039, PMID 17974005